Fatty acid synthesis in Streptococcus sobrinus TCI 13
Subsystem of AGORA2 Streptococcus sobrinus TCI 13, a genome-scale metabolic model of Streptococcus sobrinus TCI 13, version 2.01. It holds 77 reactions and 6 genes.

- H+ + Malonyl-[acyl-carrier protein] + Octanoyl-ACP (n-C8:0ACP) -> 3-Oxodecanoyl-[acyl-carrier protein] + acyl carrier protein + CO2 in the cytosol. 3-oxoacyl-[acyl-carrier-protein] synthase (n-C10:0) (EC 2.3.1.41), encoded by IYW_RS0103580 and IYW_RS0103605.
- 3-Oxodecanoyl-[acyl-carrier protein] + H+ + NADPH <-> (R)-3-Hydroxydecanoyl-[acyl-carrier protein] + NADP+ in the cytosol. 3-oxoacyl-[acyl-carrier-protein] reductase (n-C10:0) (EC 1.1.1.100), encoded by IYW_RS0103845 or IYW_RS0103585 or IYW_RS0100455 or IYW_RS0100460.
- 10-methyl-undecanoyl-ACP + H+ + Malonyl-[acyl-carrier protein] -> 12-methyl-3-oxo-tridecanoyl-ACP + acyl carrier protein + CO2 in the cytosol. 10-methyl-undecanoyl-ACPmalonyl-[acyl-carrier-protein] C-acyltransferase (decarboxylating) (EC 2.3.1.41), encoded by IYW_RS0103605 and IYW_RS0103580.
- 12-methyl-3-oxo-tridecanoyl-ACP + H+ + NADPH <-> 12-methyl-3-hydroxy-tridecanoyl-ACP + NADP+ in the cytosol. 12-methyl-3-oxo-tridecanoyl-ACPNADP+ oxidoreductase (EC 1.1.1.100), encoded by IYW_RS0100460 or IYW_RS0100455 or IYW_RS0103845 or IYW_RS0103585.
- Decanoyl-ACP (n-C10:0ACP) + H+ + Malonyl-[acyl-carrier protein] -> 3-Oxododecanoyl-[acyl-carrier protein] + acyl carrier protein + CO2 in the cytosol. 3-oxoacyl-[acyl-carrier-protein] synthase (n-C12:0) (EC 2.3.1.41), encoded by IYW_RS0103605 and IYW_RS0103580.
- 3-Oxododecanoyl-[acyl-carrier protein] + H+ + NADPH <-> (R)-3-Hydroxydodecanoyl-[acyl-carrier protein] + NADP+ in the cytosol. 3-oxoacyl-[acyl-carrier-protein] reductase (n-C12:0) (EC 1.1.1.100), encoded by IYW_RS0100455 or IYW_RS0103845 or IYW_RS0103585 or IYW_RS0100460.
- 12-methyl-tridecanoyl-ACP + H+ + Malonyl-[acyl-carrier protein] -> 14-methyl-3-oxo-pentadecanoyl-ACP + acyl carrier protein + CO2 in the cytosol. 12-methyl-tridecanoyl-ACPmalonyl-[acyl-carrier-protein] C-acyltransferase (decarboxylating) (EC 2.3.1.41), encoded by IYW_RS0103580 and IYW_RS0103605.
- 14-methyl-3-oxo-pentadecanoyl-ACP + H+ + NADPH <-> 14-methyl-3-hydroxy-pentadecanoyl-ACP + NADP+ in the cytosol. 14-methyl-3-oxo-pentadecanoyl-ACPNADP+ oxidoreductase (EC 1.1.1.100), encoded by IYW_RS0103845 or IYW_RS0103585 or IYW_RS0100455 or IYW_RS0100460.
- Dodecanoyl-ACP (n-C12:0ACP) + H+ + Malonyl-[acyl-carrier protein] -> 3-Oxotetradecanoyl-[acyl-carrier protein] + acyl carrier protein + CO2 in the cytosol. 3-oxoacyl-[acyl-carrier-protein] synthase (n-C14:0) (EC 2.3.1.41), encoded by IYW_RS0103605 and IYW_RS0103580.
- 3-Oxotetradecanoyl-[acyl-carrier protein] + H+ + NADPH <-> (R)-3-Hydroxytetradecanoyl-[acyl-carrier protein] + NADP+ in the cytosol. 3-oxoacyl-[acyl-carrier-protein] reductase (n-C14:0) (EC 1.1.1.100), encoded by IYW_RS0100455 or IYW_RS0103585 or IYW_RS0103845 or IYW_RS0100460.
- H+ + Malonyl-[acyl-carrier protein] + Myristoyl-ACP (n-C14:0ACP) -> 3-Oxohexadecanoyl-[acyl-carrier protein] + acyl carrier protein + CO2 in the cytosol. 3-oxoacyl-[acyl-carrier-protein] synthase (n-C16:0) (EC 2.3.1.41), encoded by IYW_RS0103605 and IYW_RS0103580.
- 3-Oxohexadecanoyl-[acyl-carrier protein] + H+ + NADPH <-> R-3-hydroxypalmitoyl-[acyl-carrier protein] + NADP+ in the cytosol. 3-oxoacyl-[acyl-carrier-protein] reductase (n-C16:0) (EC 1.1.1.100), encoded by IYW_RS0100455 or IYW_RS0103585 or IYW_RS0103845 or IYW_RS0100460.
- H+ + Malonyl-[acyl-carrier protein] + Palmitoyl-ACP (n-C16:0ACP) -> 3-Oxooctadecanoyl-[acyl-carrier protein] + acyl carrier protein + CO2 in the cytosol. 3-oxoacyl-[acyl-carrier-protein] synthase (n-C18:0) (EC 2.3.1.41), encoded by IYW_RS0103580 and IYW_RS0103605.
- 3-Oxooctadecanoyl-[acyl-carrier protein] + H+ + NADPH <-> (R)-3-Hydroxyoctadecanoyl-[acyl-carrier protein] + NADP+ in the cytosol. 3-oxoacyl-[acyl-carrier-protein] reductase (n-C18:0) (EC 1.1.1.100), encoded by IYW_RS0100460 or IYW_RS0103845 or IYW_RS0103585 or IYW_RS0100455.
- 2-methylpropionyl-ACP,isobutyryl-ACP + H+ + Malonyl-[acyl-carrier protein] -> 4-methyl-3-oxo-pentanoyl-ACP + acyl carrier protein + CO2 in the cytosol. 2-methylpropionyl-ACPmalonyl-[acyl-carrier-protein] C-acyltransferase (decarboxylating) (EC 2.3.1.41), encoded by IYW_RS0103580 and IYW_RS0103605.
- 4-methyl-3-oxo-pentanoyl-ACP + H+ + NADPH <-> 4-methyl-3-hydroxy-pentanoyl-ACP + NADP+ in the cytosol. 4-methyl-3-oxo-pentanoyl-ACPNADP+ oxidoreductase (EC 1.1.1.100), encoded by IYW_RS0100460 or IYW_RS0100455 or IYW_RS0103585 or IYW_RS0103845.
- 3-methylbutanoyl-ACP,isovaleryl-ACP + H+ + Malonyl-[acyl-carrier protein] -> 5-methyl-3-oxo-hexanoyl-ACP + acyl carrier protein + CO2 in the cytosol. 3-methylbutanoyl-ACPmalonyl-[acyl-carrier-protein] C-acyltransferase (decarboxylating) (EC 2.3.1.41), encoded by IYW_RS0103605 and IYW_RS0103580.
- 5-methyl-3-oxo-hexanoyl-ACP + H+ + NADPH <-> 5-methyl-3-hydroxy-hexanoyl-ACP + NADP+ in the cytosol. 5-methyl-3-oxo-hexanoyl-ACPNADP+ oxidoreductase (EC 1.1.1.100), encoded by IYW_RS0100460 or IYW_RS0103845 or IYW_RS0103585 or IYW_RS0100455.
- 5-methyl-3-hydroxy-hexanoyl-ACP -> 5-methyl-trans-hex-2-enoyl-ACP + H2O in the cytosol. 5-methyl-3-hydroxy-hexanoyl-ACP hydro-lyase (EC 4.2.1.59), no gene assigned.
- 5-methyl-trans-hex-2-enoyl-ACP + H+ + NADH -> 5-methyl-hexanoyl-ACP + NAD+ in the cytosol. 5-methyl-trans-hex-2-enoyl-ACPNAD+ oxidoreductase (A-specific) (EC 1.3.1.9), no gene assigned.
- 5-methyl-hexanoyl-ACP + H+ + Malonyl-[acyl-carrier protein] -> 7-methyl-3-oxo-octanoyl-ACP + acyl carrier protein + CO2 in the cytosol. 5-methyl-hexanoyl-ACPmalonyl-[acyl-carrier-protein] C-acyltransferase (decarboxylating) (EC 2.3.1.41), encoded by IYW_RS0103580 and IYW_RS0103605.
- 7-methyl-3-oxo-octanoyl-ACP + H+ + NADPH <-> 7-methyl-3-hydroxy-octanoyl-ACP + NADP+ in the cytosol. 7-methyl-3-oxo-octanoyl-ACPNADP+ oxidoreductase (EC 1.1.1.100), encoded by IYW_RS0100460 or IYW_RS0103845 or IYW_RS0103585 or IYW_RS0100455.
- 7-methyl-3-hydroxy-octanoyl-ACP -> 7-methyl-trans-oct-2-enoyl-ACP + H2O in the cytosol. 7-methyl-3-hydroxy-octanoyl-ACP hydro-lyase (EC 4.2.1.59), no gene assigned.
- 7-methyl-trans-oct-2-enoyl-ACP + H+ + NADH -> 7-methyl-octanoyl-ACP + NAD+ in the cytosol. 7-methyl-trans-oct-2-enoyl-ACPNAD+ oxidoreductase (A-specific) (EC 1.3.1.9), no gene assigned.
- 7-methyl-octanoyl-ACP + H+ + Malonyl-[acyl-carrier protein] -> 9-methyl-3-oxo-decanoyl-ACP + acyl carrier protein + CO2 in the cytosol. 7-methyl-octanoyl-ACPmalonyl-[acyl-carrier-protein] C-acyltransferase (decarboxylating) (EC 2.3.1.41), encoded by IYW_RS0103605 and IYW_RS0103580.
- 9-methyl-3-oxo-decanoyl-ACP + H+ + NADPH <-> 9-methyl-3-hydroxy-decanoyl-ACP + NADP+ in the cytosol. 9-methyl-3-oxo-decanoyl-ACPNADP+ oxidoreductase (EC 1.1.1.100), encoded by IYW_RS0100460 or IYW_RS0100455 or IYW_RS0103585 or IYW_RS0103845.
- 9-methyl-3-hydroxy-decanoyl-ACP -> 9-methyl-trans-dec-2-enoyl-ACP + H2O in the cytosol. 9-methyl-3-hydroxy-decanoyl-ACP hydro-lyase (EC 4.2.1.59), no gene assigned.
- 9-methyl-trans-dec-2-enoyl-ACP + H+ + NADH -> 9-methyl-decanoyl-ACP + NAD+ in the cytosol. 9-methyl-trans-dec-2-enoyl-ACPNAD+ oxidoreductase (A-specific) (EC 1.3.1.9), no gene assigned.
- 9-methyl-decanoyl-ACP + H+ + Malonyl-[acyl-carrier protein] -> 11-methyl-3-oxo-dodecanoyl-ACP + acyl carrier protein + CO2 in the cytosol. 9-methyl-decanoyl-ACPmalonyl-[acyl-carrier-protein] C-acyltransferase (decarboxylating) (EC 2.3.1.41), encoded by IYW_RS0103580 and IYW_RS0103605.
- 11-methyl-3-oxo-dodecanoyl-ACP + H+ + NADPH <-> 11-methyl-3-hydroxy-dodecanoyl-ACP + NADP+ in the cytosol. 11-methyl-3-oxo-dodecanoyl-ACPNADP+ oxidoreductase (EC 1.1.1.100), encoded by IYW_RS0100460 or IYW_RS0103585 or IYW_RS0103845 or IYW_RS0100455.
- 11-methyl-3-hydroxy-dodecanoyl-ACP -> 11-methyl-trans-dodec-2-enoyl-ACP + H2O in the cytosol. 11-methyl-3-hydroxy-dodecanoyl-ACP hydro-lyase (EC 4.2.1.59), no gene assigned.
- 11-methyl-trans-dodec-2-enoyl-ACP + H+ + NADH -> 11-methyl-dodecanoyl-ACP + NAD+ in the cytosol. 11-methyl-trans-dodec-2-enoyl-ACPNAD+ oxidoreductase (A-specific) (EC 1.3.1.9), no gene assigned.
- 11-methyl-dodecanoyl-ACP + H+ + Malonyl-[acyl-carrier protein] -> 13-methyl-3-oxo-tetra-decanoyl-ACP + acyl carrier protein + CO2 in the cytosol. 11-methyl-dodecanoyl-ACPmalonyl-[acyl-carrier-protein] C-acyltransferase (decarboxylating) (EC 2.3.1.41), encoded by IYW_RS0103580 and IYW_RS0103605.
- 13-methyl-3-oxo-tetra-decanoyl-ACP + H+ + NADPH <-> 13-methyl-3-hydroxy-tetra-decanoyl-ACP + NADP+ in the cytosol. 13-methyl-3-oxo-tetra-decanoyl-ACPNADP+ oxidoreductase (EC 1.1.1.100), encoded by IYW_RS0103585 or IYW_RS0103845 or IYW_RS0100455 or IYW_RS0100460.
- 13-methyl-3-hydroxy-tetra-decanoyl-ACP -> 13-methyl-trans-tetra-dec-2-enoyl-ACP + H2O in the cytosol. 13-methyl-3-hydroxy-tetra-decanoyl-ACP hydro-lyase (EC 4.2.1.59), no gene assigned.
- 13-methyl-trans-tetra-dec-2-enoyl-ACP + H+ + NADH -> 13-methyl-tetra-decanoyl-ACP + NAD+ in the cytosol. 13-methyl-trans-tetra-dec-2-enoyl-ACPNAD+ oxidoreductase (A-specific) (EC 1.3.1.9), no gene assigned.
- 13-methyl-tetra-decanoyl-ACP + H+ + Malonyl-[acyl-carrier protein] -> 15-methyl-3-oxo-hexa-decanoyl-ACP + acyl carrier protein + CO2 in the cytosol. 13-methyl-tetra-decanoyl-ACPmalonyl-[acyl-carrier-protein] C-acyltransferase (decarboxylating) (EC 2.3.1.41), encoded by IYW_RS0103580 and IYW_RS0103605.
- 15-methyl-3-oxo-hexa-decanoyl-ACP + H+ + NADPH <-> 15-methyl-3-hydroxy-hexa-decanoyl-ACP + NADP+ in the cytosol. 15-methyl-3-oxo-hexa-decanoyl-ACPNADP+ oxidoreductase (EC 1.1.1.100), encoded by IYW_RS0103585 or IYW_RS0103845 or IYW_RS0100455 or IYW_RS0100460.
- 15-methyl-3-hydroxy-hexa-decanoyl-ACP -> 15-methyl-trans-hexa-dec-2-enoyl-ACP + H2O in the cytosol. 15-methyl-3-hydroxy-hexa-decanoyl-ACP hydro-lyase (EC 4.2.1.59), no gene assigned.
- 15-methyl-trans-hexa-dec-2-enoyl-ACP + H+ + NADH -> 15-methyl-hexa-decanoyl-ACP + NAD+ in the cytosol. 15-methyl-trans-hexa-dec-2-enoyl-ACPNAD+ oxidoreductase (A-specific) (EC 1.3.1.9), no gene assigned.
- 2-methylbutanoyl-ACP,2-methylbutyryl-ACP + H+ + Malonyl-[acyl-carrier protein] -> 4-methyl-3-oxo-hexanoyl-ACP + acyl carrier protein + CO2 in the cytosol. 4-methyl-3-oxo-hexanoyl-ACPmalonyl-[acyl-carrier-protein] C-acyltransferase (decarboxylating) (EC 2.3.1.41), encoded by IYW_RS0103580 and IYW_RS0103605.
- 4-methyl-3-oxo-hexanoyl-ACP + H+ + NADPH <-> 4-methyl-3-hydroxy-hexanoyl-ACP + NADP+ in the cytosol. 4-methyl-3-oxo-hexanoyl-ACPNADP+ oxidoreductase (EC 1.1.1.100), encoded by IYW_RS0100460 or IYW_RS0103585 or IYW_RS0103845 or IYW_RS0100455.
- 4-methyl-3-hydroxy-hexanoyl-ACP -> 4-methyl-trans-hex-2-enoyl-ACP + H2O in the cytosol. 4-methyl-3-hydroxy-hexanoyl-ACP hydro-lyase (EC 4.2.1.59), no gene assigned.
- 4-methyl-trans-hex-2-enoyl-ACP + H+ + NADH -> 4-methyl-hexanoyl-ACP + NAD+ in the cytosol. 4-methyl-trans-hex-2-enoyl-ACPNAD+ oxidoreductase (A-specific) (EC 1.3.1.9), no gene assigned.
- 4-methyl-hexanoyl-ACP + H+ + Malonyl-[acyl-carrier protein] -> 6-methyl-3-oxo-octanoyl-ACP + acyl carrier protein + CO2 in the cytosol. 4-methyl-hexanoyl-ACPmalonyl-[acyl-carrier-protein] C-acyltransferase (decarboxylating) (EC 2.3.1.41), encoded by IYW_RS0103580 and IYW_RS0103605.
- 6-methyl-3-oxo-octanoyl-ACP + H+ + NADPH <-> 6-methyl-3-hydroxy-octanoyl-ACP + NADP+ in the cytosol. 6-methyl-3-oxo-octanoyl-ACPNADP+ oxidoreductase (EC 1.1.1.100), encoded by IYW_RS0100460 or IYW_RS0103845 or IYW_RS0103585 or IYW_RS0100455.
- 6-methyl-3-hydroxy-octanoyl-ACP -> 6-methyl-trans-oct-2-enoyl-ACP + H2O in the cytosol. 6-methyl-3-hydroxy-octanoyl-ACP hydro-lyase (EC 4.2.1.59), no gene assigned.
- 6-methyl-trans-oct-2-enoyl-ACP + H+ + NADH -> 6-methyl-octanoyl-ACP + NAD+ in the cytosol. 6-methyl-trans-oct-2-enoyl-ACPNAD+ oxidoreductase (A-specific) (EC 1.3.1.9), no gene assigned.
- 6-methyl-octanoyl-ACP + H+ + Malonyl-[acyl-carrier protein] -> 8-methyl-3-oxo-decanoyl-ACP + acyl carrier protein + CO2 in the cytosol. 6-methyl-octanoyl-ACPmalonyl-[acyl-carrier-protein] C-acyltransferase (decarboxylating) (EC 2.3.1.41), encoded by IYW_RS0103580 and IYW_RS0103605.
- 8-methyl-3-oxo-decanoyl-ACP + H+ + NADPH <-> 8-methyl-3-hydroxy-decanoyl-ACP + NADP+ in the cytosol. 8-methyl-3-oxo-decanoyl-ACPNADP+ oxidoreductase (EC 1.1.1.100), encoded by IYW_RS0100460 or IYW_RS0100455 or IYW_RS0103585 or IYW_RS0103845.
- 8-methyl-3-hydroxy-decanoyl-ACP -> 8-methyl-trans-dec-2-enoyl-ACP + H2O in the cytosol. 8-methyl-3-hydroxy-decanoyl-ACP hydro-lyase (EC 4.2.1.59), no gene assigned.
- 8-methyl-trans-dec-2-enoyl-ACP + H+ + NADH -> 8-methyl-decanoyl-ACP + NAD+ in the cytosol. 8-methyl-trans-dec-2-enoyl-ACPNAD+ oxidoreductase (A-specific) (EC 1.3.1.9), no gene assigned.
- 8-methyl-decanoyl-ACP + H+ + Malonyl-[acyl-carrier protein] -> 10-methyl-3-oxo-dodecanoyl-ACP + acyl carrier protein + CO2 in the cytosol. 8-methyl-decanoyl-ACPmalonyl-[acyl-carrier-protein] C-acyltransferase (decarboxylating) (EC 2.3.1.41), encoded by IYW_RS0103605 and IYW_RS0103580.
- 10-methyl-3-oxo-dodecanoyl-ACP + H+ + NADPH <-> 10-methyl-3-hydroxy-dodecanoyl-ACP + NADP+ in the cytosol. 10-methyl-3-oxo-dodecanoyl-ACPNADP+ oxidoreductase (EC 1.1.1.100), encoded by IYW_RS0103845 or IYW_RS0103585 or IYW_RS0100455 or IYW_RS0100460.
- 10-methyl-3-hydroxy-dodecanoyl-ACP -> 10-methyl-trans-dodec-2-enoyl-ACP + H2O in the cytosol. 10-methyl-3-hydroxy-dodecanoyl-ACP hydro-lyase (EC 4.2.1.59), no gene assigned.
- 10-methyl-trans-dodec-2-enoyl-ACP + H+ + NADH -> 10-methyl-dodecanoyl-ACP + NAD+ in the cytosol. 10-methyl-trans-dodec-2-enoyl-ACPNAD+ oxidoreductase (A-specific) (EC 1.3.1.9), no gene assigned.
- 10-methyl-dodecanoyl-ACP + H+ + Malonyl-[acyl-carrier protein] -> 12-methyl-3-oxo-tetra-decanoyl-ACP + acyl carrier protein + CO2 in the cytosol. 10-methyl-dodecanoyl-ACPmalonyl-[acyl-carrier-protein] C-acyltransferase (decarboxylating) (EC 2.3.1.41), encoded by IYW_RS0103605 and IYW_RS0103580.
- 12-methyl-3-oxo-tetra-decanoyl-ACP + H+ + NADPH <-> 12-methyl-3-hydroxy-tetra-decanoyl-ACP + NADP+ in the cytosol. 12-methyl-3-oxo-tetra-decanoyl-ACPNADP+ oxidoreductase (EC 1.1.1.100), encoded by IYW_RS0100455 or IYW_RS0103845 or IYW_RS0103585 or IYW_RS0100460.
- 12-methyl-3-hydroxy-tetra-decanoyl-ACP -> 12-methyl-trans-tetra-dec-2-enoyl-ACP + H2O in the cytosol. 12-methyl-3-hydroxy-tetra-decanoyl-ACP hydro-lyase (EC 4.2.1.59), no gene assigned.
- 12-methyl-trans-tetra-dec-2-enoyl-ACP + H+ + NADH -> 12-methyl-tetra-decanoyl-ACP + NAD+ in the cytosol. 12-methyl-trans-tetra-dec-2-enoyl-ACPNAD+ oxidoreductase (A-specific) (EC 1.3.1.9), no gene assigned.
- 12-methyl-tetra-decanoyl-ACP + H+ + Malonyl-[acyl-carrier protein] -> 14-methyl-3-oxo-hexa-decanoyl-ACP + acyl carrier protein + CO2 in the cytosol. 12-methyl-tetra-decanoyl-ACPmalonyl-[acyl-carrier-protein] C-acyltransferase (decarboxylating) (EC 2.3.1.41), encoded by IYW_RS0103605 and IYW_RS0103580.
- 14-methyl-3-oxo-hexa-decanoyl-ACP + H+ + NADPH <-> 14-methyl-3-hydroxy-hexa-decanoyl-ACP + NADP+ in the cytosol. 14-methyl-3-oxo-hexa-decanoyl-ACPNADP+ oxidoreductase (EC 1.1.1.100), encoded by IYW_RS0103585 or IYW_RS0103845 or IYW_RS0100455 or IYW_RS0100460.
- 14-methyl-3-hydroxy-hexa-decanoyl-ACP -> 14-methyl-trans-hexa-dec-2-enoyl-ACP + H2O in the cytosol. 14-methyl-3-hydroxy-hexa-decanoyl-ACP hydro-lyase (EC 4.2.1.59), no gene assigned.
- 14-methyl-trans-hexa-dec-2-enoyl-ACP + H+ + NADH -> 14-methyl-hexa-decanoyl-ACP + NAD+ in the cytosol. 14-methyl-trans-hexa-dec-2-enoyl-ACPNAD+ oxidoreductase (A-specific) (EC 1.3.1.9), no gene assigned.
- 4-methyl-pentanoyl-ACP + H+ + Malonyl-[acyl-carrier protein] -> 6-methyl-3-oxo-heptanoyl-ACP + acyl carrier protein + CO2 in the cytosol. 4-methyl-pentanoyl-ACPmalonyl-[acyl-carrier-protein] C-acyltransferase (decarboxylating) (EC 2.3.1.41), encoded by IYW_RS0103580 and IYW_RS0103605.
- 6-methyl-3-oxo-heptanoyl-ACP + H+ + NADPH <-> 6-methyl-3-hydroxy-heptanoyl-ACP + NADP+ in the cytosol. 6-methyl-3-oxo-heptanoyl-ACPNADP+ oxidoreductase (EC 1.1.1.100), encoded by IYW_RS0100460 or IYW_RS0103845 or IYW_RS0103585 or IYW_RS0100455.
- Butyryl-ACP (n-C4:0ACP) + H+ + Malonyl-[acyl-carrier protein] -> 3-Oxohexanoyl-[acyl-carrier protein] + acyl carrier protein + CO2 in the cytosol. 3-oxoacyl-[acyl-carrier-protein] synthase (n-C6:0) (EC 2.3.1.41), encoded by IYW_RS0103580 and IYW_RS0103605.
- 3-Oxohexanoyl-[acyl-carrier protein] + H+ + NADPH <-> (R)-3-Hydroxyhexanoyl-[acyl-carrier protein] + NADP+ in the cytosol. 3-oxoacyl-[acyl-carrier-protein] reductase (n-C6:0) (EC 1.1.1.100), encoded by IYW_RS0100455 or IYW_RS0103585 or IYW_RS0103845 or IYW_RS0100460.
- 6-methyl-heptanoyl-ACP + H+ + Malonyl-[acyl-carrier protein] -> 8-methyl-3-oxo-nonanoyl-ACP + acyl carrier protein + CO2 in the cytosol. 6-methyl-heptanoyl-ACPmalonyl-[acyl-carrier-protein] C-acyltransferase (decarboxylating) (EC 2.3.1.41), encoded by IYW_RS0103580 and IYW_RS0103605.
- 8-methyl-3-oxo-nonanoyl-ACP + H+ + NADPH <-> 8-methyl-3-hydroxy-nonanoyl-ACP + NADP+ in the cytosol. 8-methyl-3-oxo-nonanoyl-ACPNADP+ oxidoreductase (EC 1.1.1.100), encoded by IYW_RS0100460 or IYW_RS0100455 or IYW_RS0103585 or IYW_RS0103845.
- H+ + Hexanoyl-ACP (n-C6:0ACP) + Malonyl-[acyl-carrier protein] -> 3-Oxooctanoyl-[acyl-carrier protein] + acyl carrier protein + CO2 in the cytosol. 3-oxoacyl-[acyl-carrier-protein] synthase (n-C8:0) (EC 2.3.1.41), encoded by IYW_RS0103580 and IYW_RS0103605.
- 3-Oxooctanoyl-[acyl-carrier protein] + H+ + NADPH <-> (R)-3-Hydroxyoctanoyl-[acyl-carrier protein] + NADP+ in the cytosol. 3-oxoacyl-[acyl-carrier-protein] reductase (n-C8:0) (EC 1.1.1.100), encoded by IYW_RS0100455 or IYW_RS0103845 or IYW_RS0103585 or IYW_RS0100460.
- 8-methyl-nonanoyl-ACP + H+ + Malonyl-[acyl-carrier protein] -> 10-methyl-3-oxo-undecanoyl-ACP + acyl carrier protein + CO2 in the cytosol. 8-methyl-nonanoyl-ACPmalonyl-[acyl-carrier-protein] C-acyltransferase (decarboxylating) (EC 2.3.1.41), encoded by IYW_RS0103605 and IYW_RS0103580.
- 10-methyl-3-oxo-undecanoyl-ACP + H+ + NADPH <-> 10-methyl-3-hydroxy-undecanoyl-ACP + NADP+ in the cytosol. 10-methyl-3-oxo-undecanoyl-ACPNADP+ oxidoreductase (EC 1.1.1.100), encoded by IYW_RS0103845 or IYW_RS0103585 or IYW_RS0100455 or IYW_RS0100460.
- Acetyl-ACP + H+ + Malonyl-[acyl-carrier protein] -> acyl carrier protein + Acetoacetyl-ACP + CO2 in the cytosol. beta-ketoacyl-ACP synthase (EC 2.3.1.41), encoded by IYW_RS0103605 and IYW_RS0103580.
- Acetoacetyl-ACP + H+ + NADPH <-> (3R)-3-Hydroxyacyl-[acyl-carrier protein] + NADP+ in the cytosol. 3-oxoacyl-[acyl-carrier-protein] reductase (n-C4:0) (EC 1.1.1.100), encoded by IYW_RS0100460 or IYW_RS0103845 or IYW_RS0103585 or IYW_RS0100455.
- Acetoacetyl-ACP + 23 H+ + 7 Malonyl-[acyl-carrier protein] + 16 NADPH -> 7 acyl carrier protein + 7 CO2 + 8 H2O + 16 NADP+ + Octadecanoyl-ACP (n-C18:0ACP) in the cytosol. Fatty acid biosynthesis (n-C18:0), no gene assigned.